Transport in Francisella tularensis subsp. novicida U112
Subsystem of Francisella tularensis subsp. novicida U112 (ModelSEED/ProjectNotebooks), a genome-scale metabolic model of Francisella tularensis subsp. novicida U112. It holds 81 reactions and 71 genes.
The model file names no subsystems; reactions are grouped by the subsystem or pathway that their identifiers have in BiGG, VMH, KEGG or MetaCyc, so a group may be only a fragment of its pathway.

reaction | equation | compartment | EC | gene rule | PMID
Cobalt-ABC transport | H2O [cytosol] + Co2+ [extracellular space] + ATP [cytosol] -> H+ [cytosol] + Phosphate [cytosol] + Co2+ [cytosol] + ADP [cytosol] | several | - | GAP | -
Putrescine-ABC transport | H2O [cytosol] + ATP [cytosol] + Putrescine [extracellular space] -> H+ [cytosol] + Putrescine [cytosol] + Phosphate [cytosol] + ADP [cytosol] | several | 3.6.3.31 | peg_564 and peg_728 and peg_729 and peg_730 | -
Thiamin-ABC transport | H2O [cytosol] + Thiamin [extracellular space] + ATP [cytosol] -> H+ [cytosol] + Thiamin [cytosol] + Phosphate [cytosol] + ADP [cytosol] | several | 7.6.2.p | GAP | -
Spermidine-ABC transport | H2O [cytosol] + Spermidine [extracellular space] + ATP [cytosol] -> H+ [cytosol] + Spermidine [cytosol] + Phosphate [cytosol] + ADP [cytosol] | several | 3.6.3.31 | peg_564 and peg_728 and peg_729 and peg_730 | -
D-Methionine-ABC transport | H2O [cytosol] + ATP [cytosol] + D-Methionine [extracellular space] -> H+ [cytosol] + D-Methionine [cytosol] + Phosphate [cytosol] + ADP [cytosol] | several | 7.4.2.j | peg_1249 | -
potassium transport out via proton antiport | K+ [cytosol] + H+ [extracellular space] <-> H+ [cytosol] + K+ [extracellular space] | several | 2.A.37.-.- | peg_294 or peg_840 | -
Manganese-ABC transport | H2O [cytosol] + Mn2+ [extracellular space] + ATP [cytosol] -> H+ [cytosol] + Phosphate [cytosol] + Mn2+ [cytosol] + ADP [cytosol] | several | 3.6.3.35, 3.A.1.15.-, 7.2.2.c | GAP | -
Zinc-ABC transport | H2O [cytosol] + Zn2+ [extracellular space] + ATP [cytosol] -> H+ [cytosol] + Zn2+ [cytosol] + Phosphate [cytosol] + ADP [cytosol] | several | 3.A.1.15.-, 7.2.2.s | peg_179 and peg_180 and peg_181 | -
cytochrome oxidase bo3 (ubiquinol-8: 2.5 protons) | 2.5 H+ [cytosol] + 0.5 O2 [cytosol] + Ubiquinol-8 [cytosol] -> H2O [cytosol] + Ubiquinone-8 [cytosol] + 2.5 H+ [extracellular space] | several | - | peg_198 or peg_199 or peg_1608 or peg_196 or peg_197 or peg_191 or peg_192 or peg_633 or peg_634 | -
hydrogenase (ubiquinone-8: 2 protons) | Ubiquinone-8 [cytosol] + 2 H+ [cytosol] + H2 [cytosol] -> 2 H+ [extracellular space] + Ubiquinol-8 [cytosol] | several | 1.18.99.1 | peg_192 | -
Lead (Pb+2) ABC transporter | H2O [cytosol] + Pb [cytosol] + ATP [cytosol] -> H+ [cytosol] + Pb [extracellular space] + Phosphate [cytosol] + ADP [cytosol] | several | - | peg_394 | -
Mercury (Hg+2) ABC transporter | H2O [cytosol] + Hg2+ [cytosol] + ATP [cytosol] -> Hg2+ [extracellular space] + H+ [cytosol] + Phosphate [cytosol] + ADP [cytosol] | several | - | peg_394 | -
NAD(P) transhydrogenase | 2 H+ [extracellular space] + NADP [cytosol] + NADH [cytosol] <-> 2 H+ [cytosol] + NADPH [cytosol] + NAD [cytosol] | several | 1.6.1.1 | peg_990 | -
NADH dehydrogenase (ubiquinone-8 & 3.5 protons) | Ubiquinone-8 [cytosol] + 4.5 H+ [cytosol] + NADH [cytosol] <-> NAD [cytosol] + 3.5 H+ [extracellular space] + Ubiquinol-8 [cytosol] | several | 1.6.5.3 | peg_1642 and peg_1641 and peg_1640 and peg_1646 and peg_1645 and peg_1644 and peg_1643 and peg_1639 and peg_1638 and peg_1649 and peg_1637 and peg_1648 and peg_1636 and peg_1647 | -
Uridine ion-coupled transport | Uridine [extracellular space] + H+ [extracellular space] <-> Uridine [cytosol] + H+ [cytosol] | several | - | peg_1564 | -
Fe3+-ABC transport | H2O [cytosol] + fe3 [extracellular space] + ATP [cytosol] -> H+ [cytosol] + Phosphate [cytosol] + fe3 [cytosol] + ADP [cytosol] | several | 3.6.3.30, 7.2.2.e | UNIVERSAL | -
Cytidine ion-coupled transport | H+ [extracellular space] + Cytidine [extracellular space] <-> H+ [cytosol] + Cytidine [cytosol] | several | - | peg_1564 | -
magnesium transport via ABC system | H2O [cytosol] + ATP [cytosol] + Mg [extracellular space] -> H+ [cytosol] + Phosphate [cytosol] + Mg [cytosol] + ADP [cytosol] | several | 3.6.3.2, 7.2.2.m | UNIVERSAL | -
NMN permease | Nicotinamide ribonucleotide [extracellular space] <-> Nicotinamide ribonucleotide [cytosol] | several | - | peg_1707 or peg_1697 or peg_186 | -
L-methionine R-oxide transport via ABC system | H2O [cytosol] + ATP [cytosol] + L-methionine R-oxide [extracellular space] -> H+ [cytosol] + Phosphate [cytosol] + L-methionine R-oxide [cytosol] + ADP [cytosol] | several | - | peg_1249 | -
L-methionine S-oxide transport via ABC system | H2O [cytosol] + L-Methionine S-oxide [extracellular space] + ATP [cytosol] -> H+ [cytosol] + L-Methionine S-oxide [cytosol] + Phosphate [cytosol] + ADP [cytosol] | several | - | peg_1249 | -
succinate transport via proton symport (2 H) | Succinate [extracellular space] + 2 H+ [extracellular space] <-> 2 H+ [cytosol] + Succinate [cytosol] | several | - | peg_632 | -
Malate transport via proton symport (2 H) | L-Malate [extracellular space] + 2 H+ [extracellular space] <-> 2 H+ [cytosol] + L-Malate [cytosol] | several | - | peg_632 | -
Fumarate transport via proton symport (2 H) | 2 H+ [extracellular space] + Fumarate [extracellular space] <-> 2 H+ [cytosol] + Fumarate [cytosol] | several | - | peg_632 | -
Potassium ABC transporter | H2O [cytosol] + ATP [cytosol] + K+ [extracellular space] -> H+ [cytosol] + K+ [cytosol] + Phosphate [cytosol] + ADP [cytosol] | several | 3.6.3.10, 3.6.3.12, 7.2.2.d | peg_1686 and peg_1685 and peg_1687 | -
D-galactonate transport via proton symport, reversible | H+ [extracellular space] + D-Galactonate [extracellular space] <-> H+ [cytosol] + D-Galactonate [cytosol] | several | - | peg_466 | -
Thymidine ion-coupled transport | H+ [extracellular space] + Thymidine [extracellular space] <-> H+ [cytosol] + Thymidine [cytosol] | several | - | peg_1564 | -
Hypoxanthine ion-coupled transport | H+ [extracellular space] + HYXN [extracellular space] <-> H+ [cytosol] + HYXN [cytosol] | several | - | peg_342 | -
Deoxycytidine ion-coupled transport | Deoxycytidine [extracellular space] + H+ [extracellular space] <-> H+ [cytosol] + Deoxycytidine [cytosol] | several | - | peg_1564 | -
Potassium uptake | K+ [extracellular space] <-> K+ [cytosol] | several | 1.A.1.-.- | peg_1546 | -
D-xylose transport in via proton symport | H+ [extracellular space] + Xylose [extracellular space] <-> H+ [cytosol] + Xylose [cytosol] | several | - | peg_680 or peg_679 or peg_1414 | -
Na+:proline symport | L-Proline [extracellular space] + Na+ [extracellular space] <-> Na+ [cytosol] + L-Proline [cytosol] | several | - | peg_303 | -
CO2 transport via diffusion | CO2 [extracellular space] <-> CO2 [cytosol] | several | - | none (spontaneous) | -
O2 transport via diffusion | O2 [extracellular space] <-> O2 [cytosol] | several | - | none (spontaneous) | -
L-Methionine ABC transport | H2O [cytosol] + ATP [cytosol] + L-Methionine [extracellular space] -> H+ [cytosol] + L-Methionine [cytosol] + Phosphate [cytosol] + ADP [cytosol] | several | 3.6.3.22 | peg_1249 | -
cytochrome oxidase bd (menaquinol-8: 2 protons) | 2 H+ [cytosol] + 0.5 O2 [cytosol] + Menaquinol 8 [cytosol] -> H2O [cytosol] + Menaquinone 8 [cytosol] + 2 H+ [extracellular space] | several | - | peg_198 or peg_199 or peg_1608 or peg_196 or peg_197 or peg_191 or peg_192 | -
L-rhamnose transport via proton symport | L-Rhamnose [extracellular space] + H+ [extracellular space] <-> H+ [cytosol] + L-Rhamnose [cytosol] | several | - | peg_1732 | -
Urea transport via facilitate diffusion | Urea [extracellular space] <-> Urea [cytosol] | several | - | none (spontaneous) | -
sulfate transport in via proton symport | H+ [extracellular space] + Sulfate [extracellular space] <-> H+ [cytosol] + Sulfate [cytosol] | several | 2.A.53.-.- | UNIVERSAL | -
GLUt4i | Na+ [extracellular space] + L-Glutamate [extracellular space] <-> Na+ [cytosol] + L-Glutamate [cytosol] | several | - | peg_1070 | -
Ca ATPase | H2O [cytosol] + 2 Ca2+ [cytosol] + ATP [cytosol] <-> H+ [extracellular space] + Phosphate [cytosol] + 2 Ca2+ [extracellular space] + ADP [cytosol] | several | - | GAP | -
chlorideion transport out via diffusion | Cl- [extracellular space] <-> Cl- [cytosol] | several | - | UNIVERSAL | -
deoxyguanosine transport in via proton symport | Deoxyguanosine [extracellular space] + H+ [extracellular space] <-> H+ [cytosol] + Deoxyguanosine [cytosol] | several | - | peg_1564 | -
deoxyinosine transport in via proton symport | H+ [extracellular space] + Deoxyinosine [extracellular space] <-> H+ [cytosol] + Deoxyinosine [cytosol] | several | - | peg_1564 | -
deoxyuridine transport in via proton symport | Deoxyuridine [extracellular space] + H+ [extracellular space] <-> H+ [cytosol] + Deoxyuridine [cytosol] | several | - | peg_1564 | -
Gly-Phe ABC transporters | H2O [cytosol] + Gly-Phe [extracellular space] + ATP [cytosol] -> Gly-Phe [cytosol] + Phosphate [cytosol] + ADP [cytosol] | several | 3.A.1.5.- | peg_1554 and peg_1558 and peg_1557 and peg_1556 and peg_1555 | -
Gly-Try ABC transporters | H2O [cytosol] + Gly-Tyr [extracellular space] + ATP [cytosol] -> Phosphate [cytosol] + Gly-Tyr [cytosol] + ADP [cytosol] | several | 3.A.1.5.- | peg_1554 and peg_1558 and peg_1557 and peg_1556 and peg_1555 | -
Gly-Cys ABC transporters | H2O [cytosol] + ATP [cytosol] + Gly-Cys [extracellular space] -> Phosphate [cytosol] + Gly-Cys [cytosol] + ADP [cytosol] | several | 3.A.1.5.- | peg_1554 and peg_1558 and peg_1557 and peg_1556 and peg_1555 | -
Gly-Leu ABC transporters | H2O [cytosol] + Gly-Leu [extracellular space] + ATP [cytosol] -> Gly-Leu [cytosol] + Phosphate [cytosol] + ADP [cytosol] | several | 3.A.1.5.- | peg_1554 and peg_1558 and peg_1557 and peg_1556 and peg_1555 | -
L-lysine reversible transport via proton symport | H+ [extracellular space] + L-Lysine [extracellular space] -> H+ [cytosol] + L-Lysine [cytosol] | several | - | peg_300 | -
L-arabinose transport via proton symport | L-Arabinose [extracellular space] + H+ [extracellular space] <-> H+ [cytosol] + L-Arabinose [cytosol] | several | - | peg_680 or peg_679 or peg_1414 | -
Glucose-6-phosphate transport via phosphate antiport | 2 Phosphate [cytosol] + D-glucose-6-phosphate [extracellular space] <-> 2 Phosphate [extracellular space] + D-glucose-6-phosphate [cytosol] | several | - | GAP | -
D-galactose transport in via proton symport | H+ [extracellular space] + Galactose [extracellular space] <-> H+ [cytosol] + Galactose [cytosol] | several | - | peg_680 or peg_679 or peg_1414 | -
PIt6 | H+ [cytosol] + Phosphate [cytosol] -> Phosphate [extracellular space] + H+ [extracellular space] | several | 2.A.20.-.- | peg_90 | -
DADNt2 | Deoxyadenosine [extracellular space] + H+ [extracellular space] <-> H+ [cytosol] + Deoxyadenosine [cytosol] | several | - | peg_1564 | -
ADNt2r | H+ [extracellular space] + Adenosine [extracellular space] <-> H+ [cytosol] + Adenosine [cytosol] | several | - | peg_1564 | -
H2Ot5 | H2O [cytosol] -> H2O [extracellular space] | several | - | none (spontaneous) | -
iron (II) transport via ABC system | H2O [cytosol] + ATP [cytosol] + Fe2+ [extracellular space] -> H+ [cytosol] + Phosphate [cytosol] + Fe2+ [cytosol] + ADP [cytosol] | several | - | peg_65 | -
INSt2r | Inosine [extracellular space] + H+ [extracellular space] <-> H+ [cytosol] + Inosine [cytosol] | several | - | peg_1564 | -
glycerol-3-phosphate transport in via proton symport | Glycerol-3-phosphate [extracellular space] + H+ [extracellular space] <-> H+ [cytosol] + Glycerol-3-phosphate [cytosol] | several | - | peg_627 | -
cadmium transport out via ABC system | H2O [cytosol] + Cd2+ [cytosol] + ATP [cytosol] -> H+ [cytosol] + Phosphate [cytosol] + Cd2+ [extracellular space] + ADP [cytosol] | several | 3.6.3.3, 3.6.3.46, 3.A.3.-.- | peg_394 | -
Dipeptide transport via ABC system (ala-gln) | H2O [cytosol] + Ala-Gln [extracellular space] + ATP [cytosol] -> H+ [cytosol] + Phosphate [cytosol] + Ala-Gln [cytosol] + ADP [cytosol] | several | 3.6.3.23, 3.A.1.5.- | peg_1554 and peg_1558 and peg_1557 and peg_1556 and peg_1555 | -
Dipeptide transport via ABC system (ala-glu) | H2O [cytosol] + ATP [cytosol] + ala-L-glu-L [extracellular space] -> H+ [cytosol] + Phosphate [cytosol] + ala-L-glu-L [cytosol] + ADP [cytosol] | several | 3.A.1.5.- | peg_1554 and peg_1558 and peg_1557 and peg_1556 and peg_1555 | -
Dipeptide transport via ABC system (ala-gly) | H2O [cytosol] + ATP [cytosol] + L-alanylglycine [extracellular space] -> L-alanylglycine [cytosol] + H+ [cytosol] + Phosphate [cytosol] + ADP [cytosol] | several | 3.6.3.23, 3.A.1.5.- | peg_1554 and peg_1558 and peg_1557 and peg_1556 and peg_1555 | -
Dipeptide transport via ABC system (ala-his) | H2O [cytosol] + Ala-His [extracellular space] + ATP [cytosol] -> H+ [cytosol] + Phosphate [cytosol] + Ala-His [cytosol] + ADP [cytosol] | several | 3.6.3.23, 3.A.1.5.- | peg_1554 and peg_1558 and peg_1557 and peg_1556 and peg_1555 | -
TYRt6 | H+ [extracellular space] + L-Tyrosine [extracellular space] <-> H+ [cytosol] + L-Tyrosine [cytosol] | several | 2.A.3.1.- | peg_1097 or peg_1680 or peg_1481 or peg_95 or peg_1490 | -
SERt2 | H+ [extracellular space] + L-Serine [extracellular space] <-> H+ [cytosol] + L-Serine [cytosol] | several | 2.A.42.-.- | peg_174 or peg_615 or peg_17 | -
Dipeptide transport via ABC system (ala-leu) | Ala-Leu [extracellular space] + H2O [cytosol] + ATP [cytosol] -> H+ [cytosol] + Phosphate [cytosol] + Ala-Leu [cytosol] + ADP [cytosol] | several | 3.6.3.23, 3.A.1.5.- | peg_1554 and peg_1558 and peg_1557 and peg_1556 and peg_1555 | -
Dipeptide transport via ABC system (ala-thr) | H2O [cytosol] + ala-L-Thr-L [extracellular space] + ATP [cytosol] -> H+ [cytosol] + Phosphate [cytosol] + ala-L-Thr-L [cytosol] + ADP [cytosol] | several | 3.A.1.5.- | peg_1554 and peg_1558 and peg_1557 and peg_1556 and peg_1555 | -
ARGt2 | H+ [extracellular space] + L-Arginine [extracellular space] -> H+ [cytosol] + L-Arginine [cytosol] | several | - | GAP | -
Dipeptide transport via ABC system (gly-asn) | H2O [cytosol] + ATP [cytosol] + gly-asn-L [extracellular space] -> H+ [cytosol] + Phosphate [cytosol] + gly-asn-L [cytosol] + ADP [cytosol] | several | 3.A.1.5.- | peg_1554 and peg_1558 and peg_1557 and peg_1556 and peg_1555 | -
Dipeptide transport via ABC system (gly-gln) | H2O [cytosol] + Gly-Gln [extracellular space] + ATP [cytosol] -> H+ [cytosol] + Gly-Gln [cytosol] + Phosphate [cytosol] + ADP [cytosol] | several | 3.6.3.23, 3.A.1.5.- | peg_1554 and peg_1558 and peg_1557 and peg_1556 and peg_1555 | -
Dipeptide transport via ABC system (gly-asp) | H2O [cytosol] + gly-asp-L [extracellular space] + ATP [cytosol] -> gly-asp-L [cytosol] + H+ [cytosol] + Phosphate [cytosol] + ADP [cytosol] | several | 3.6.3.23 | peg_1554 and peg_1558 and peg_1557 and peg_1556 and peg_1555 | -
Dipeptide transport via ABC system (gly-pro-L) | H2O [cytosol] + gly-pro-L [extracellular space] + ATP [cytosol] -> H+ [cytosol] + Phosphate [cytosol] + gly-pro-L [cytosol] + ADP [cytosol] | several | 3.A.1.5.- | peg_1554 and peg_1558 and peg_1557 and peg_1556 and peg_1555 | -
Dipeptide transport via ABC system (cgly) | H2O [cytosol] + Cys-Gly [extracellular space] + ATP [cytosol] -> H+ [cytosol] + Cys-Gly [cytosol] + Phosphate [cytosol] + ADP [cytosol] | several | 3.6.3.23, 3.A.1.5.- | peg_1554 and peg_1558 and peg_1557 and peg_1556 and peg_1555 | -
Dipeptide transport via ABC system (ala-asp) | H2O [cytosol] + ATP [cytosol] + ala-L-asp-L [extracellular space] -> H+ [cytosol] + Phosphate [cytosol] + ala-L-asp-L [cytosol] + ADP [cytosol] | several | 3.6.3.23, 3.A.1.5.- | peg_1554 and peg_1558 and peg_1557 and peg_1556 and peg_1555 | -
Dipeptide transport via ABC system (gly-glu) | H2O [cytosol] + ATP [cytosol] + gly-glu-L [extracellular space] -> H+ [cytosol] + Phosphate [cytosol] + gly-glu-L [cytosol] + ADP [cytosol] | several | - | peg_1554 and peg_1558 and peg_1557 and peg_1556 and peg_1555 | -
Dipeptide transport via ABC system (gly-met) | H2O [cytosol] + Gly-Met [extracellular space] + ATP [cytosol] -> H+ [cytosol] + Phosphate [cytosol] + Gly-Met [cytosol] + ADP [cytosol] | several | 3.6.3.23, 3.A.1.5.- | peg_1554 and peg_1558 and peg_1557 and peg_1556 and peg_1555 | -
Dipeptide transport via ABC system (met-ala) | H2O [cytosol] + ATP [cytosol] + met-L-ala-L [extracellular space] -> H+ [cytosol] + Phosphate [cytosol] + met-L-ala-L [cytosol] + ADP [cytosol] | several | 3.A.1.5.- | peg_1554 and peg_1558 and peg_1557 and peg_1556 and peg_1555 | -
Copper transport via ABC system | H2O [cytosol] + Cu2+ [extracellular space] + ATP [cytosol] -> H+ [cytosol] + Cu2+ [cytosol] + Phosphate [cytosol] + ADP [cytosol] | several | - | peg_394 | -
Copper export via ATPase | H2O [cytosol] + Cu2+ [cytosol] + ATP [cytosol] -> H+ [cytosol] + Phosphate [cytosol] + Cu2+ [extracellular space] + ADP [cytosol] | several | 3.6.3.-, 3.6.3.4, 3.A.3.-.- | peg_394 | -